Glutathione metabolism in Saccharomyces cerevisiae S288C
Subsystem of iFF708 (Sophlechim/Modelagem-in-silico-de-plataformas-microbianas-em-escala-gen-mica), a genome-scale metabolic model of Saccharomyces cerevisiae S288C. It holds 7 reactions and 7 genes.

1. Glutamate--cysteine ligase, EC 6.3.2.2
   L-glutamate_C5H9NO4 + ATP_C10H16N5O13P3 + L-cysteine_C3H7NO2S => gamma-L-glutamyl-L-cysteine_C8H14N2O5S + phosphate_H3O4P + ADP_C10H15N5O10P2  (cytosol)
   Genes: GSH1

2. Glutathione synthetase, EC 6.3.2.3
   gamma-L-glutamyl-L-cysteine_C8H14N2O5S + ATP_C10H16N5O13P3 + glycine_C2H5NO2 => phosphate_H3O4P + glutathione_C10H17N3O6S + ADP_C10H15N5O10P2  (cytosol)
   Genes: GSH2

3. Glutathione peroxidase 1, EC 1.11.1.9
   hydrogen peroxide_H2O2 + 2 glutathione_C10H17N3O6S <=> oxidized glutathione_C20H32N6O12S2  (cytosol)
   Genes: GPX1

4. Glutathione peroxidase 2, EC 1.11.1.9
   hydrogen peroxide_H2O2 + 2 glutathione_C10H17N3O6S <=> oxidized glutathione_C20H32N6O12S2  (cytosol)
   Genes: GPX2

5. Glutathione reductase, EC 1.8.1.7
   NADPH_C21H30N7O17P3 + oxidized glutathione_C20H32N6O12S2 => NADP(+)_C21H28N7O17P3 + glutathione_C10H17N3O6S  (cytosol)
   Genes: GLR1

6. Gamma-glutamyltransferase, EC 2.3.2.2
   L-alanine_C3H7NO2 + glutathione_C10H17N3O6S => L-cysteinylglycine_C5H10N2O3S + R-S-alanylglycine_C5H9N2O3SR  (cytosol)
   Genes: ECM38

7. Peroxiredoxin HYR1, EC 1.11.1.15
   hydrogen peroxide_H2O2 + 2 glutathione_C10H17N3O6S <=> oxidized glutathione_C20H32N6O12S2  (cytosol)
   Genes: HYR1

Genes: GPX1, GPX2, ECM38, GLR1, GSH2, GSH1, HYR1